Purine metabolism in Novosphingobium aromaticivorans DSM 12444
Subsystem of KBase model GCF_000013325.1, a genome-scale metabolic model of Novosphingobium aromaticivorans DSM 12444. It holds 44 reactions and 32 genes.
The model file names no subsystems; reactions are grouped by the subsystem or pathway that their identifiers have in BiGG, VMH, KEGG or MetaCyc, so a group may be only a fragment of its pathway.

1. guanosine-3',5'-bis(diphosphate) 3'-diphosphohydrolase (rxn00242_c0), EC 3.1.7.2
   H2O + Guanosine 3',5'-bis(diphosphate) → PPi + GDP  (cytosol)
   Genes: SARO_RS12755

2. ATP:AMP phosphotransferase (rxn00097_c0), EC 2.7.4.3
   ATP + AMP + H+ ⇌ 2 ADP  (cytosol)
   Genes: SARO_RS06355

3. AMP phosphoribohydrolase (rxn00131_c0), EC 3.2.2.4
   H2O + AMP ⇌ ribose-5-phosphate + Adenine  (cytosol)
   Genes: SARO_RS07085

4. Adenosine ribohydrolase (rxn00927_c0), EC 3.2.2.1, 3.2.2.7, 3.2.2.8
   H2O + Adenosine ⇌ D-Ribose + Adenine  (cytosol)
   Genes: SARO_RS12105

5. Xanthosine ribohydrolase (rxn01545_c0), EC 3.2.2.1, 3.2.2.8
   H2O + Xanthosine ⇌ D-Ribose + XAN  (cytosol)
   Genes: SARO_RS12105

6. Inosine ribohydrolase (rxn01299_c0), EC 3.2.2.1, 3.2.2.2, 3.2.2.8
   H2O + Inosine ⇌ D-Ribose + HYXN  (cytosol)
   Genes: SARO_RS12105

7. Guanosine ribohydrolase (rxn01226_c0), EC 3.2.2.1, 3.2.2.8
   H2O + Guanosine ⇌ D-Ribose + Guanine  (cytosol)
   Genes: SARO_RS12105

8. AMP:diphosphate phospho-D-ribosyltransferase (rxn00139_c0), EC 2.4.2.7, 2.4.2.8
   PRPP + Adenine → PPi + AMP + H+  (cytosol)
   Genes: SARO_RS03370

9. 1-(5-Phospho-D-ribosyl)-5-amino-4-imidazolecarboxylate carboxy-lyase (rxn02938_c0), EC 4.1.1.21
   H+ + 5'-Phosphoribosyl-4-carboxy-5-aminoimidazole → CO2 + AIR  (cytosol)
   Genes: (SARO_RS16560 and SARO_RS16565) or SARO_RS16560 or SARO_RS16565

10. 2-(Formamido)-N1-(5-phosphoribosyl)acetamidine cyclo-ligase (ADP-forming) (rxn02937_c0), EC 6.3.3.1
   ATP + 5'-Phosphoribosylformylglycinamidine ⇌ ADP + Phosphate + H+ + AIR  (cytosol)
   Genes: SARO_RS04495

11. 2'-Deoxyguanosine 5'-monophosphate phosphohydrolase (rxn01445_c0), EC 3.1.3.5
   H2O + dGMP → Phosphate + Deoxyguanosine  (cytosol)
   Genes: SARO_RS02790

12. dGTP triphosphohydrolase (rxn01352_c0), EC 3.1.5.1
   H2O + dGTP ⇌ Deoxyguanosine + Triphosphate  (cytosol)
   Genes: SARO_RS09250

13. rxn04457 (rxn04457_c0)
   5-Hydroxy-2-oxo-4-ureido-2,5-dihydro-1H-imidazole-5-carboxylate → CO2 + (R)-Allantoin  (cytosol)

14. 5-phosphoribosylamine:diphosphate phospho-alpha-D-ribosyltransferase (glutamate-amidating) (rxn00790_c0), EC 2.4.2.14
   H2O + L-Glutamine + PRPP → PPi + L-Glutamate + H+ + 5-Phosphoribosylamine  (cytosol)
   Genes: SARO_RS08825

15. 5-Phospho-D-ribosylamine:glycine ligase (ADP-forming) (rxn02895_c0), EC 6.3.4.13
   ATP + Glycine + 5-Phosphoribosylamine → ADP + Phosphate + H+ + GAR  (cytosol)
   Genes: SARO_RS00855

16. 10-Formyltetrahydrofolate:5'-phosphoribosylglycinamide formyltransferase (rxn03004_c0), EC 2.1.2.2
   10-Formyltetrahydrofolate + GAR ⇌ H+ + Tetrahydrofolate + N-Formyl-GAR  (cytosol)
   Genes: SARO_RS04490

17. 10-Formyltetrahydrofolate:5'-phosphoribosyl-5-amino-4-imidazolecarboxamide formyltransferase (rxn03137_c0), EC 2.1.2.3
   10-Formyltetrahydrofolate + AICAR ⇌ Tetrahydrofolate + FAICAR  (cytosol)
   Genes: SARO_RS00530

18. IMP 1,2-hydrolase (decyclizing) (rxn00832_c0), EC 2.1.2.3, 3.5.4.10
   H2O + IMP ⇌ FAICAR  (cytosol)
   Genes: SARO_RS00530

19. 5'-Phosphoribosylformylglycinamide:L-glutamine amido-ligase (ADP-forming) (rxn03084_c0), EC 6.3.5.3
   H2O + ATP + L-Glutamine + N-Formyl-GAR → ADP + Phosphate + L-Glutamate + H+ + 5'-Phosphoribosylformylglycinamidine  (cytosol)
   Genes: SARO_RS11350 and SARO_RS05145 and SARO_RS05150

20. ATP:GDP phosphotransferase (rxn00237_c0), EC 2.7.4.6
   ATP + GDP ⇌ ADP + GTP  (cytosol)
   Genes: SARO_RS04470

21. Adenosine 5'-monophosphate phosphohydrolase (rxn00132_c0), EC 3.1.3.5
   H2O + AMP → Phosphate + Adenosine  (cytosol)
   Genes: SARO_RS02790

22. IMP:L-aspartate ligase (GDP-forming) (rxn00838_c0), EC 6.3.4.4
   GTP + L-Aspartate + IMP → Phosphate + GDP + 2 H+ + Adenylosuccinate  (cytosol)
   Genes: SARO_RS13620

23. N6-(1,2-dicarboxyethyl)AMP AMP-lyase (fumarate-forming) (rxn00800_c0), EC 4.3.2.2
   Adenylosuccinate ⇌ AMP + Fumarate  (cytosol)
   Genes: SARO_RS06550

24. 1-(5'-Phosphoribosyl)-5-amino-4-(N-succinocarboxamide)-imidazole AMP-lyase (rxn03136_c0), EC 4.3.2.2
   SAICAR ⇌ H+ + Fumarate + AICAR  (cytosol)
   Genes: SARO_RS06550

25. Inosine 5'-monophosphate phosphohydrolase (rxn00831_c0), EC 3.1.3.5, 3.1.3.99
   H2O + IMP → Phosphate + Inosine  (cytosol)
   Genes: SARO_RS02790

26. ATP:(d)GMP phosphotransferase (rxn01509_c0), EC 2.7.4.12, 2.7.4.8
   ATP + H+ + dGMP ⇌ ADP + dGDP  (cytosol)
   Genes: SARO_RS05010

27. ATP:dGDP phosphotransferase (rxn01353_c0), EC 2.7.4.6
   ATP + dGDP ⇌ ADP + dGTP  (cytosol)
   Genes: SARO_RS04470

28. 1-(5-Phosphoribosyl)-5-amino-4-carboxyimidazole:L-aspartate ligase (ADP-forming) (rxn03147_c0), EC 6.3.2.6
   ATP + L-Aspartate + 5'-Phosphoribosyl-4-carboxy-5-aminoimidazole → ADP + Phosphate + H+ + SAICAR  (cytosol)
   Genes: SARO_RS05190

29. ATP:IDP phosphotransferase (rxn00515_c0), EC 2.7.4.6
   ATP + IDP ⇌ ADP + ITP  (cytosol)
   Genes: SARO_RS04470

30. ADPribose ribophosphohydrolase (rxn00775_c0), EC 3.6.1.-, 3.6.1.13, 3.6.1.21
   H2O + ADPribose → AMP + 2 H+ + ribose-5-phosphate  (cytosol)
   Genes: SARO_RS04385

31. 2'-Deoxyadenosine 5'-diphosphate:oxidized-thioredoxin 2'-oxidoreductase (rxn05231_c0), EC 1.17.4.1
   ADP + trdrd → H2O + dADP + trdox  (cytosol)
   Genes: SARO_RS01360 or SARO_RS01375

32. ATP:dAMP phosphotransferase (rxn01127_c0), EC 2.7.4.11, 2.7.4.3
   ATP + H+ + dAMP ⇌ ADP + dADP  (cytosol)
   Genes: SARO_RS06355

33. ATP:dADP phosphotransferase (rxn00839_c0), EC 2.7.4.6
   ATP + dADP ⇌ ADP + dATP  (cytosol)
   Genes: SARO_RS04470

34. ATP:sulfate adenylyltransferase (rxn00379_c0), EC 2.7.7.4
   ATP + Sulfate ⇌ PPi + APS  (cytosol)
   Genes: SARO_RS16505 or SARO_RS16510

35. ATP:adenylylsulfate 3'-phosphotransferase (rxn00361_c0), EC 2.7.1.25
   ATP + APS ⇌ ADP + 3-phosphoadenylylsulfate + H+  (cytosol)
   Genes: SARO_RS16510

36. ATP:GTP 3'-diphosphotransferase (rxn00303_c0), EC 2.7.6.5
   ATP + GTP ⇌ AMP + 2 H+ + Guanosine 5'-triphosphate,3'-diphosphate  (cytosol)
   Genes: SARO_RS12755

37. ATP diphosphate-lyase (cyclizing; 3',5'-cyclic-AMP-forming) (rxn00065_c0), EC 4.6.1.1
   ATP → PPi + H+ + cAMP  (cytosol)
   Genes: (SARO_RS12005 and SARO_RS07780) or (SARO_RS12005 and SARO_RS07780)

38. IMP:NAD+ oxidoreductase (rxn00834_c0), EC 1.1.1.205
   H2O + NAD + IMP ⇌ NADH + H+ + XMP  (cytosol)
   Genes: SARO_RS08770

39. Xanthosine-5'-phosphate:L-glutamine amido-ligase (AMP-forming) (rxn00917_c0), EC 6.3.5.2
   H2O + ATP + L-Glutamine + XMP → PPi + AMP + L-Glutamate + 3 H+ + GMP  (cytosol)
   Genes: SARO_RS02740 and SARO_RS13140

40. Guanosine 5'-monophosphate phosphohydrolase (rxn00913_c0), EC 3.1.3.5
   H2O + GMP → Phosphate + Guanosine  (cytosol)
   Genes: SARO_RS02790

41. ATP:GMP phosphotransferase (rxn00239_c0), EC 2.7.4.8
   ATP + H+ + GMP ⇌ ADP + GDP  (cytosol)
   Genes: SARO_RS05010

42. Xanthosine 5'-phosphate phosphohydrolase (rxn01961_c0), EC 3.1.3.5
   H2O + XMP → Phosphate + Xanthosine  (cytosol)
   Genes: SARO_RS02790

43. 2'-Deoxyadenosine 5'-monophosphate phosphohydrolase (rxn01507_c0), EC 3.1.3.5
   H2O + dAMP → Phosphate + Deoxyadenosine  (cytosol)
   Genes: SARO_RS02790

44. 2'-Deoxyguanosine 5'-diphosphate:oxidized-thioredoxin 2'-oxidoreductase (rxn05233_c0), EC 1.17.4.1
   GDP + trdrd → H2O + dGDP + trdox  (cytosol)
   Genes: SARO_RS01360 or SARO_RS01375